Fatty acid oxidation in an organism or community that the file does not name
Subsystem of Shewanella_sp_NWS_MAG_00001_testmultiplegenomes (TheMEMOLab/SalmonMicrobialGenomeAtlas_SMGA), a genome-scale metabolic model of an organism or community that the file does not name. It holds 14 reactions and 8 genes.

- Acetyl-CoA + Butanoyl-CoA ⇌ 3-Oxohexanoyl-CoA + Coenzyme A in the cytosol. acetyl-CoA C-acyltransferase (butanoyl-CoA) (r) (EC 2.3.1.16, 2.3.1.9), encoded by Shewanella_sp._NWS_MAG_00001__testmultiplegenomes.RAST.CDS.1021 or Shewanella_sp._NWS_MAG_00001__testmultiplegenomes.RAST.CDS.2367.
- Acetyl-CoA + Hexanoyl-CoA (n-C6:0CoA) ⇌ 3-Oxooctanoyl-CoA + Coenzyme A in the cytosol. acetyl-CoA C-acyltransferase (hexanoyl-CoA) (r) (EC 2.3.1.9), encoded by Shewanella_sp._NWS_MAG_00001__testmultiplegenomes.RAST.CDS.1021 or Shewanella_sp._NWS_MAG_00001__testmultiplegenomes.RAST.CDS.2367.
- Acetyl-CoA + Octanoyl-CoA (n-C8:0CoA) ⇌ 3-Oxodecanoyl-CoA + Coenzyme A in the cytosol. acetyl-CoA C-acyltransferase (octanoyl-CoA) (r) (EC 2.3.1.16, 2.3.1.9), encoded by (Shewanella_sp._NWS_MAG_00001__testmultiplegenomes.RAST.CDS.2367 or Shewanella_sp._NWS_MAG_00001__testmultiplegenomes.RAST.CDS.1021) or (Shewanella_sp._NWS_MAG_00001__testmultiplegenomes.RAST.CDS.2367 or Shewanella_sp._NWS_MAG_00001__testmultiplegenomes.RAST.CDS.1021).
- Acetyl-CoA + Decanoyl-CoA (n-C10:0CoA) ⇌ 3-Oxododecanoyl-CoA + Coenzyme A in the cytosol. acetyl-CoA C-acyltransferase (decanoyl-CoA) (r) (EC 2.3.1.9), encoded by (Shewanella_sp._NWS_MAG_00001__testmultiplegenomes.RAST.CDS.2367 or Shewanella_sp._NWS_MAG_00001__testmultiplegenomes.RAST.CDS.1021) or (Shewanella_sp._NWS_MAG_00001__testmultiplegenomes.RAST.CDS.1021 or Shewanella_sp._NWS_MAG_00001__testmultiplegenomes.RAST.CDS.2367).
- Acetyl-CoA + Dodecanoyl-CoA (n-C12:0CoA) ⇌ 3-Oxotetradecanoyl-CoA + Coenzyme A in the cytosol. acetyl-CoA C-acyltransferase (dodecanoyl-CoA) (r) (EC 2.3.1.16, 2.3.1.9), encoded by (Shewanella_sp._NWS_MAG_00001__testmultiplegenomes.RAST.CDS.2367 or Shewanella_sp._NWS_MAG_00001__testmultiplegenomes.RAST.CDS.1021) or (Shewanella_sp._NWS_MAG_00001__testmultiplegenomes.RAST.CDS.1021 or Shewanella_sp._NWS_MAG_00001__testmultiplegenomes.RAST.CDS.2367).
- Acetyl-CoA + Tetradecanoyl-CoA (n-C14:0CoA) ⇌ 3-oxopalmitoyl-CoA(4-) + Coenzyme A in the cytosol. acetyl-CoA C-acyltransferase (tetradecanoyl-CoA) (r) (EC 2.3.1.155, 2.3.1.16, 2.3.1.9), encoded by Shewanella_sp._NWS_MAG_00001__testmultiplegenomes.RAST.CDS.1021 or Shewanella_sp._NWS_MAG_00001__testmultiplegenomes.RAST.CDS.2367.
- Acetyl-CoA + ATP + Bicarbonate → ADP + proton + Malonyl-CoA + hydrogenphosphate in the cytosol. Acetyl Coenzyme A Carboxylase (EC 6.4.1.2), encoded by Shewanella_sp._NWS_MAG_00001__testmultiplegenomes.RAST.CDS.1872 or Shewanella_sp._NWS_MAG_00001__testmultiplegenomes.RAST.CDS.1872.
- acyl carrier protein + Malonyl-CoA ⇌ Coenzyme A + Malonyl-[acyl-carrier protein] in the cytosol. Malonyl Coenzyme A-Acp Transacylase (EC 2.3.1.-, 2.3.1.0, 2.3.1.39), encoded by (Shewanella_sp._NWS_MAG_00001__testmultiplegenomes.RAST.CDS.1898 or Shewanella_sp._NWS_MAG_00001__testmultiplegenomes.RAST.CDS.1897 or Shewanella_sp._NWS_MAG_00001__testmultiplegenomes.RAST.CDS.670) or Shewanella_sp._NWS_MAG_00001__testmultiplegenomes.RAST.CDS.672.
- acyl carrier protein + Acetyl-CoA ⇌ Acetyl-ACP + Coenzyme A in the cytosol. Acetyl Coenzyme A Acp Transacylase (EC 2.3.1.-, 2.3.1.179, 2.3.1.180), encoded by Shewanella_sp._NWS_MAG_00001__testmultiplegenomes.RAST.CDS.670 or Shewanella_sp._NWS_MAG_00001__testmultiplegenomes.RAST.CDS.1898 or Shewanella_sp._NWS_MAG_00001__testmultiplegenomes.RAST.CDS.1897.
- Dodecanoyl-CoA (n-C12:0CoA) + Water → Coenzyme A + laurate + proton in the cytosol. fatty-acid-CoA thioesterase (dodecanoate) (EC 3.1.2.2), encoded by Shewanella_sp._NWS_MAG_00001__testmultiplegenomes.RAST.CDS.2218.
- Water + Tetradecenoyl-CoA (n-C14:1CoA) → Coenzyme A + proton + tetradecenoate (n-C14:1) in the cytosol. fatty-acid-CoA thioesterase (tetradecenoate), encoded by Shewanella_sp._NWS_MAG_00001__testmultiplegenomes.RAST.CDS.2218.
- Water + Palmitoyl-CoA (n-C16:0CoA) → Coenzyme A + proton + Hexadecanoate (n-C16:0) in the cytosol. fatty-acid-CoA thioesterase (hexadecanoate) (EC 3.1.2.2, 3.1.2.22), encoded by Shewanella_sp._NWS_MAG_00001__testmultiplegenomes.RAST.CDS.2218.
- Water + Stearoyl-CoA (n-C18:0CoA) → Coenzyme A + proton + octadecanoate (n-C18:0) in the cytosol. fatty-acid-CoA thioesterase (octadecanoate) (EC 3.1.2.2), encoded by Shewanella_sp._NWS_MAG_00001__testmultiplegenomes.RAST.CDS.2218.
- Water + Tetradecanoyl-CoA (n-C14:0CoA) → Coenzyme A + proton + tetradecanoate (n-C14:0) in the cytosol. fatty-acid-CoA thioesterase (tetradecanoate), encoded by Shewanella_sp._NWS_MAG_00001__testmultiplegenomes.RAST.CDS.2218.

Genes: Shewanella_sp._NWS_MAG_00001__testmultiplegenomes.RAST.CDS.1021, Shewanella_sp._NWS_MAG_00001__testmultiplegenomes.RAST.CDS.2367, Shewanella_sp._NWS_MAG_00001__testmultiplegenomes.RAST.CDS.1872, Shewanella_sp._NWS_MAG_00001__testmultiplegenomes.RAST.CDS.670, Shewanella_sp._NWS_MAG_00001__testmultiplegenomes.RAST.CDS.1898, Shewanella_sp._NWS_MAG_00001__testmultiplegenomes.RAST.CDS.1897, Shewanella_sp._NWS_MAG_00001__testmultiplegenomes.RAST.CDS.2218, Shewanella_sp._NWS_MAG_00001__testmultiplegenomes.RAST.CDS.672